Organism: Saccharomyces cerevisiae
Category: Metabolic

Summary
The biosynthesis of cardiolipin (CL) begins in the endoplasmic reticulum. Glycerone phosphate interacts with an NADPH resulting in the release of NADP and glycerol 3-phosphate. Glycerol 3-phosphate reacts with glycerol-3-phosphate O-acyltransferase resulting in the release of 1-acyl-sn-glycerol 3-phosphate (lysophosphatidic acid or LysoPA). The resulting compound reacts with an acyl-CoA via lysophosphatidate acyltransferase, resulting in the release of a phosphatidic acid (PA or 1,2-diacyl-sn-glycerol 3-phosphate). Phosphatidic acid is transported to the mitochondrial outer membrane. Once in, it gets transported into the mitochondrial inner membrane. The phosphatidic acid reacts with cytidine triphosphate through a phosphatidate cytidyltransferase resulting in the release of a CDP-diacylglycerol (CDP-DG). The resulting compound reacts with a glycerol 3-phosphate through a CDP-diacylglycerol-glycerol-3-phosphate 3-phosphatidyltransferase resulting in the release of cytidine monophosphate and phosphatidylglycerophosphate (PGP). PGP reacts with phosphatidylglycerophosphatase GEP4 resulting in the release of phosphatidylglycerol (PG). PG reacts with a CDP-DG through a cardiolipin synthase resulting in the release of CL and cytidine monophosphate. Cardiolipin remodelling begins with the removal of an acyl chain to form 1-monolysocardiolipin (1-MLCL) via the lipase Cld1p. This is followed by the enzyme Taz1p transferring an acyl chain from a phospholipid (e.g. phosphatidylcholine) to reform cardiolipin.

Steps
1. Hydrogen Ion + Glycerone phosphate + NADPH => NADP + Glycerol 3-phosphate
2. (2E)-Hexadecenoyl-CoA + Glycerol 3-phosphate => Coenzyme A + 1-palmitoylglycerol 3-phosphate; catalyst: Glycerol-3-phosphate O-acyltransferase (GPT2, SCT1)
3. Palmityl-CoA + 1-palmitoylglycerol 3-phosphate => Coenzyme A + PA(15:1(9Z)/15:1(11Z)); catalyst: oleoyl-CoA: lysophosphatidate acyltransferase (LOA1, ALE1, TGL4, SLC1, TGL5)
4. Transport: PA(15:1(9Z)/15:1(11Z)) [Mitochondrial Outer Membrane] => PA(15:1(9Z)/15:1(11Z)) [Inner Membrane]; transporter: Ups1/Mdm35p heterodimer (UPS1, MDM35)
5. Transport: PA(15:1(9Z)/15:1(11Z)) [Endoplasmic Reticulum] => PA(15:1(9Z)/15:1(11Z)) [Mitochondrial Outer Membrane]; transporter: ERMES COMPLEX (MMM1, MDM12, MDM10, MDM34)
6. PA(15:1(9Z)/15:1(11Z)) + Cytidine triphosphate + Hydrogen Ion => CDP-DG(15:1(9Z)/15:1(11Z)) + Pyrophosphate; catalyst: Phosphatidate cytidylyltransferase (CDS1, TAM41); EC 2.7.7.41
7. CDP-DG(15:1(9Z)/15:1(11Z)) + Glycerol 3-phosphate => Cytidine monophosphate + Hydrogen Ion + PGP(15:1(9Z)/15:1(11Z)); catalyst: CDP-diacylglycerol--glycerol-3-phosphate 3-phosphatidyltransferase (PGS1); EC 2.7.8.5
8. Water + PGP(15:1(9Z)/15:1(11Z)) => PG(15:1(9Z)/15:1(11Z)) + Phosphate; catalyst: Phosphatidylglycerophosphatase GEP4, mitochondrial (GEP4); EC 3.1.3.27
9. PG(15:1(9Z)/15:1(11Z)) + CDP-DG(18:1(9Z)/20:0) => Cytidine monophosphate + CL(15:1(9Z)/15:1(11Z)/18:1(9Z)/20:0) + Hydrogen Ion; catalyst: Cardiolipin synthase (CMP-forming) (CRD1); EC 2.7.8.41
10. CL(15:1(9Z)/15:1(11Z)/18:1(9Z)/20:0) => CL(15:1(9Z)/15:1(11Z)/18:1(9Z)/20:0) (the change is not specified)
11. CL(15:1(9Z)/15:1(11Z)/18:1(9Z)/20:0) => 1-MLCL(0:0/16:0/16:0/16:0); catalyst: lipase Cldp1 (CENPK1137D_3078)
12. 1-MLCL(0:0/16:0/16:0/16:0) => 2-MLCL(16:0/16:0/16:0/0:0)
13. 2-MLCL(16:0/16:0/16:0/0:0) => 2-MLCL(16:0/16:0/16:0/0:0) (the change is not specified)
14. 2-MLCL(16:0/16:0/16:0/0:0) => CL(15:1(9Z)/15:1(11Z)/18:1(9Z)/20:0); catalyst: transacylase Taz1p (CENPK1137D_1833)

Proteins
Glycerol-3-phosphate O-acyltransferase 2 (GPT2, P36148); Glycerol-3-phosphate O-acyltransferase 1 (SCT1, P32784); acyl-CoA:lyso-phospholipid acyltransferase (ALE1, Q08548); Probable 1-acyl-sn-glycerol-3-phosphate acyltransferase (SLC1, P33333); Lipase 4 (TGL4, P36165); Lysophosphatidic acid:oleoyl-CoA acyltransferase 1 (LOA1, Q06508); Lipase 5 (TGL5, Q12043); CDP-diacylglycerol--glycerol-3-phosphate 3-phosphatidyltransferase (PGS1, P25578); Phosphatidate cytidylyltransferase, mitochondrial (TAM41, P53230); Phosphatidylglycerophosphatase GEP4, mitochondrial (GEP4, P38812); Protein UPS1, mitochondrial (UPS1, Q05776); Mitochondrial distribution and morphology protein 34 (MDM34, P53083); Phosphatidate cytidylyltransferase (CDS1, P38221); Mitochondrial distribution and morphology protein 35 (MDM35, O60200); Maintenance of mitochondrial morphology protein 1 (MMM1, P41800); Mitochondrial distribution and morphology protein 10 (MDM10, P18409); Mitochondrial distribution and morphology protein 12 (MDM12, Q92328); Cardiolipin synthase (CMP-forming) (CRD1, Q07560); lipase Cldp1 (CENPK1137D_3078, N1P9W4); transacylase Taz1p (CENPK1137D_1833, N1NWI7)

Metabolites
(2E)-Hexadecenoyl-CoA; 1-MLCL(0:0/16:0/16:0/16:0); 1-palmitoylglycerol 3-phosphate; 2-MLCL(16:0/16:0/16:0/0:0); CDP-DG(15:1(9Z)/15:1(11Z)); CDP-DG(18:1(9Z)/20:0); CL(15:1(9Z)/15:1(11Z)/18:1(9Z)/20:0); Coenzyme A; Cytidine monophosphate; Cytidine triphosphate; Glycerol 3-phosphate; Glycerone phosphate; Hydrogen Ion; NADP; NADPH; PA(15:1(9Z)/15:1(11Z)); PG(15:1(9Z)/15:1(11Z)); PGP(15:1(9Z)/15:1(11Z)); Palmityl-CoA; Phosphate; Pyrophosphate; Water

Pathway: Cardiolipin Biosynthesis CL(15:1(9Z)/15:1(11Z)/18:1(9Z)/20:0) (SMP0011331, PW012189)